Amino sugar and nucleotide sugar metabolism in Streptococcus thermophilus JIM 8232
Subsystem of KBase model GCF_000253395.1, a genome-scale metabolic model of Streptococcus thermophilus JIM 8232. It holds 9 reactions and 9 genes.
The model file names no subsystems; reactions are grouped by the subsystem or pathway that their identifiers have in BiGG, VMH, KEGG or MetaCyc, so a group may be only a fragment of its pathway.

reaction | equation | compartment | EC | gene rule | PMID
rxn01484_c0: N-Acetyl-D-glucosamine-6-phosphate amidohydrolase | H2O + N-Acetyl-D-glucosamine 6-phosphate ⇌ Acetate + D-Glucosamine phosphate | cytosol | 3.5.1.25 | STH8232_RS02715 | -
rxn00552_c0: D-glucosamine-6-phosphate aminohydrolase (ketol isomerizing) | H2O + D-Glucosamine phosphate → NH3 + D-fructose-6-phosphate | cytosol | 3.5.99.6 | STH8232_RS03155 | -
rxn01485_c0: D-Glucosamine 1-phosphate 1,6-phosphomutase | D-Glucosamine1-phosphate ⇌ D-Glucosamine phosphate | cytosol | 5.4.2.10 | STH8232_RS06365 | -
rxn02285_c0: UDP-N-acetylmuramate:NADP+ oxidoreductase | NADP + UDP-MurNAc ⇌ NADPH + H+ + UDP-N-acetylglucosamine enolpyruvate | cytosol | 1.1.1.158, 1.3.1.98 | STH8232_RS07600 | -
rxn00461_c0: Phosphoenolpyruvate:UDP-N-acetyl-D-glucosamine 1-carboxyvinyl-transferase | UDP-N-acetylglucosamine + Phosphoenolpyruvate ⇌ Phosphate + UDP-N-acetylglucosamine enolpyruvate | cytosol | 2.5.1.7 | STH8232_RS05845 and STH8232_RS07710 | -
rxn03638_c0: Acetyl-CoA:D-glucosamine-1-phosphate N-acetyltransferase | Acetyl-CoA + D-Glucosamine1-phosphate → CoA + H+ + N-Acetyl-D-glucosamine1-phosphate | cytosol | 2.3.1.157 | STH8232_RS03260 | -
rxn00293_c0: UTP:N-acetyl-alpha-D-glucosamine-1-phosphate uridylyltransferase | UTP + N-Acetyl-D-glucosamine1-phosphate ⇌ PPi + UDP-N-acetylglucosamine | cytosol | 2.7.7.23 | STH8232_RS03260 | -
rxn00295_c0: UDP-N-acetyl-D-glucosamine 4-epimerase | UDP-N-acetylglucosamine ⇌ UDP-N-acetyl-D-galactosamine | cytosol | 5.1.3.2, 5.1.3.7 | STH8232_RS05855 and STH8232_RS07005 | -
rxn00297_c0: UDP-N-acetyl-D-glucosamine 2-epimerase | UDP-N-acetylglucosamine → UDP-N-acetyl-D-mannosamine | cytosol | 5.1.3.14 | - | -